D-Arginine and D-ornithine metabolism in Actinosynnema mirum (strain ATCC 29888 / DSM 43827 / NBRC 14064 / IMRU 3971)
Subsystem of Path2Models BMID000000141939, a genome-scale metabolic model of Actinosynnema mirum (strain ATCC 29888 / DSM 43827 / NBRC 14064 / IMRU 3971). It holds 3 reactions.
The model assigns no subsystems; reactions are grouped by the KEGG pathway of their KEGG reaction, so a group may be only a fragment of its pathway. Arrows are two-way because the pipeline did not curate directions.

1. D-threo-2,4-diaminopentanoate:NADP+ oxidoreductase(deaminating) (MNXR7280_i), EC 1.2.1.12, 1.4.1.12
   H(+) + NH4(+) + 2-amino-4-oxopentanoic acid zwitterion + NADPH ⇌ (2R,4S)-2,4-diazaniumylpentanoate + H2O + NADP(+)  (intracellular)

2. D-Ornithine 4,5-aminomutase (MNXR6775_i), EC 5.4.3.5
   D-ornithinium(1+) ⇌ (2R,4S)-2,4-diazaniumylpentanoate  (intracellular)

3. ornithine racemase (MNXR6486_i), EC 5.1.1.10, 5.1.1.12, 5.1.1.9
   L-ornithinium(1+) ⇌ D-ornithinium(1+)  (intracellular)